Metabolic pathways - Oxalobacter formigenes (part 3 of 5)
KEGG pathway ofo01100
Organism: Oxalobacter formigenes (Prokaryotes > Bacteria > Betaproteobacteria > Oxalobacter)
Derived from the reference map by orthology, which does not show that the pathway is active here.

Reductive pentose phosphate cycle (Calvin cycle) (module M00165, partly present)
Step 12: D-Ribose 5-phosphate <=> D-Ribulose 5-phosphate. Reaction R01056 (rpiA), as in step 5 of module M00007.
Step 13: From the product of step 11: D-Xylulose 5-phosphate <=> D-Ribulose 5-phosphate. Reaction R01529 (rpe_1, rpe_2), as in step 4 of module M00007.
Step 14: D-Ribulose 5-phosphate <=> D-Ribulose 1,5-bisphosphate. Reaction R01523. No gene is listed for this step.

Tetrahydrofolate biosynthesis, GTP => THF (module M00126, partly present)
Step 1: GTP <=> Formamidopyrimidine nucleoside triphosphate. Reaction R00428 (folE2), as in step 1 of module M00988.
Step 2: Formamidopyrimidine nucleoside triphosphate <=> 2,5-Diaminopyrimidine nucleoside triphosphate. Reaction R05046 (folE2), as in step 2 of module M00988.
Step 3: 2,5-Diaminopyrimidine nucleoside triphosphate <=> 2,5-Diamino-6-(5'-triphosphoryl-3',4'-trihydroxy-2'-oxopentyl)-amino-4-oxopyrimidine. Reaction R05048 (folE2), as in step 3 of module M00988.
Step 4: 2,5-Diamino-6-(5'-triphosphoryl-3',4'-trihydroxy-2'-oxopentyl)-amino-4-oxopyrimidine <=> 7,8-Dihydroneopterin 3'-triphosphate. Reaction R04639 (folE2), as in step 4 of module M00988.
Step 5: 7,8-Dihydroneopterin 3'-triphosphate <=> Dihydroneopterin phosphate. 7,8-Dihydroneopterin 3'-triphosphate + H2O <=> Dihydroneopterin phosphate + Diphosphate (R04638, EC 3.6.1.67). Catalysed by dihydroneopterin triphosphate diphosphatase: nudB (BRW83_0124).
Step 6: Dihydroneopterin phosphate <=> 7,8-Dihydroneopterin. Reaction R04621. No gene is listed for this step.
Step 7: 7,8-Dihydroneopterin <=> 6-(Hydroxymethyl)-7,8-dihydropterin. 7,8-Dihydroneopterin <=> Glycolaldehyde + 6-(Hydroxymethyl)-7,8-dihydropterin (R03504, EC 4.1.2.25). Catalysed by 7,8-dihydroneopterin aldolase/epimerase/oxygenase: folB (BRW83_0387).
Step 8: 6-(Hydroxymethyl)-7,8-dihydropterin <=> 6-Hydroxymethyl-7,8-dihydropterin diphosphate. ATP + 6-(Hydroxymethyl)-7,8-dihydropterin <=> AMP + 6-Hydroxymethyl-7,8-dihydropterin diphosphate (R03503, EC 2.7.6.3). Catalysed by 2-amino-4-hydroxy-6-hydroxymethyldihydropteridine diphosphokinase: folK (BRW83_0581).
Step 9: From the product of step 7: 6-(Hydroxymethyl)-7,8-dihydropterin <=> Dihydropteroate. 6-(Hydroxymethyl)-7,8-dihydropterin + 4-Aminobenzoate <=> Dihydropteroate + H2O (R03066, EC 2.5.1.15). Catalysed by dihydropteroate synthase: folP (BRW83_0972).
Step 10: From the product of step 8: 6-Hydroxymethyl-7,8-dihydropterin diphosphate <=> Dihydropteroate. 6-Hydroxymethyl-7,8-dihydropterin diphosphate + 4-Aminobenzoate <=> Diphosphate + Dihydropteroate (R03067, EC 2.5.1.15). Catalysed by dihydropteroate synthase: folP.
Step 11: Dihydropteroate <=> Dihydrofolate. ATP + Dihydropteroate + L-Glutamate <=> ADP + Orthophosphate + Dihydrofolate (R02237, EC 6.3.2.12, 6.3.2.17). Catalysed by dihydrofolate synthase / folylpolyglutamate synthase: folC (BRW83_0770).
Step 12: Dihydrofolate <=> Tetrahydrofolate. Reaction R00936 or R00939. No gene is listed for this step.

De novo purine biosynthesis, PRPP + glutamine => IMP (module M00048, partly present)
Step 1: 5-Phospho-alpha-D-ribose 1-diphosphate + L-Glutamine <=> 5-Phosphoribosylamine. 5-Phosphoribosylamine + Diphosphate + L-Glutamate <=> L-Glutamine + 5-Phospho-alpha-D-ribose 1-diphosphate + H2O (R01072, EC 2.4.2.14). Catalysed by amidophosphoribosyltransferase: purF (BRW83_0773).
Step 2: 5-Phosphoribosylamine <=> 5'-Phosphoribosylglycinamide. ATP + 5-Phosphoribosylamine + Glycine <=> ADP + Orthophosphate + 5'-Phosphoribosylglycinamide (R04144, EC 6.3.4.13). Catalysed by phosphoribosylamine---glycine ligase: purD (BRW83_2045).
Step 3: 5'-Phosphoribosylglycinamide <=> 5'-Phosphoribosyl-N-formylglycinamide. 10-Formyltetrahydrofolate + 5'-Phosphoribosylglycinamide <=> Tetrahydrofolate + 5'-Phosphoribosyl-N-formylglycinamide (R04325, EC 2.1.2.2). Catalysed by phosphoribosylglycinamide formyltransferase 1: purN (BRW83_1103).
Step 4: 5'-Phosphoribosyl-N-formylglycinamide <=> 2-(Formamido)-N1-(5'-phosphoribosyl)acetamidine. ATP + 5'-Phosphoribosyl-N-formylglycinamide + L-Glutamine + H2O <=> ADP + Orthophosphate + 2-(Formamido)-N1-(5'-phosphoribosyl)acetamidine + L-Glutamate (R04463, EC 6.3.5.3). Catalysed by phosphoribosylformylglycinamidine synthase: purL (BRW83_0948).
Step 5: 2-(Formamido)-N1-(5'-phosphoribosyl)acetamidine <=> Aminoimidazole ribotide. ATP + 2-(Formamido)-N1-(5'-phosphoribosyl)acetamidine <=> ADP + Orthophosphate + Aminoimidazole ribotide (R04208, EC 6.3.3.1). Catalysed by phosphoribosylformylglycinamidine cyclo-ligase: purM (BRW83_0586).
Step 6: Aminoimidazole ribotide <=> 5-Carboxyamino-1-(5-phospho-D-ribosyl)imidazole. Reaction R07404. No gene is listed for this step.
Step 7: 5-Carboxyamino-1-(5-phospho-D-ribosyl)imidazole <=> 1-(5-Phospho-D-ribosyl)-5-amino-4-imidazolecarboxylate (R07405, EC 5.4.99.18). Catalysed by 5-(carboxyamino)imidazole ribonucleotide mutase: purE (BRW83_0934).
Step 8: 1-(5-Phospho-D-ribosyl)-5-amino-4-imidazolecarboxylate <=> 1-(5'-Phosphoribosyl)-5-amino-4-(N-succinocarboxamide)-imidazole. ATP + 1-(5-Phospho-D-ribosyl)-5-amino-4-imidazolecarboxylate + L-Aspartate <=> ADP + Orthophosphate + 1-(5'-Phosphoribosyl)-5-amino-4-(N-succinocarboxamide)-imidazole (R04591, EC 6.3.2.6). Catalysed by phosphoribosylaminoimidazole-succinocarboxamide synthase: purC_1 (BRW83_0935), purC_2 (BRW83_1301).
Step 9: 1-(5'-Phosphoribosyl)-5-amino-4-(N-succinocarboxamide)-imidazole <=> 1-(5'-Phosphoribosyl)-5-amino-4-imidazolecarboxamide. 1-(5'-Phosphoribosyl)-5-amino-4-(N-succinocarboxamide)-imidazole <=> Fumarate + 1-(5'-Phosphoribosyl)-5-amino-4-imidazolecarboxamide (R04559, EC 4.3.2.2). Catalysed by adenylosuccinate lyase: purB.
Step 10: 1-(5'-Phosphoribosyl)-5-amino-4-imidazolecarboxamide <=> 1-(5'-Phosphoribosyl)-5-formamido-4-imidazolecarboxamide. 10-Formyltetrahydrofolate + 1-(5'-Phosphoribosyl)-5-amino-4-imidazolecarboxamide <=> Tetrahydrofolate + 1-(5'-Phosphoribosyl)-5-formamido-4-imidazolecarboxamide (R04560, EC 2.1.2.3). Catalysed by phosphoribosylaminoimidazolecarboxamide formyltransferase / IMP cyclohydrolase: purH (BRW83_0645).
Step 11: 1-(5'-Phosphoribosyl)-5-formamido-4-imidazolecarboxamide <=> IMP. IMP + H2O <=> 1-(5'-Phosphoribosyl)-5-formamido-4-imidazolecarboxamide (R01127, EC 3.5.4.10). Catalysed by phosphoribosylaminoimidazolecarboxamide formyltransferase / IMP cyclohydrolase: purH.

KDO2-lipid A biosynthesis, Raetz pathway, LpxL-LpxM type (module M00060, partly present)
Step 1: UDP-N-acetyl-alpha-D-glucosamine <=> UDP-3-O-(3-hydroxytetradecanoyl)-N-acetylglucosamine. (3R)-3-Hydroxytetradecanoyl-[acyl-carrier protein] + UDP-N-acetyl-alpha-D-glucosamine <=> Acyl-carrier protein + UDP-3-O-(3-hydroxytetradecanoyl)-N-acetylglucosamine (R04567, EC 2.3.1.129). Catalysed by UDP-N-acetylglucosamine acyltransferase: lpxA (BRW83_1999).
Step 2: UDP-3-O-(3-hydroxytetradecanoyl)-N-acetylglucosamine <=> UDP-3-O-(3-hydroxytetradecanoyl)-D-glucosamine. UDP-3-O-(3-hydroxytetradecanoyl)-N-acetylglucosamine + H2O <=> UDP-3-O-(3-hydroxytetradecanoyl)-D-glucosamine + Acetate (R04587, EC 3.5.1.108). Catalysed by UDP-3-O-[3-hydroxymyristoyl] N-acetylglucosamine deacetylase: lpxC (BRW83_0448).
Step 3: UDP-3-O-(3-hydroxytetradecanoyl)-D-glucosamine <=> UDP-2,3-bis(3-hydroxytetradecanoyl)glucosamine. UDP-3-O-(3-hydroxytetradecanoyl)-D-glucosamine + (3R)-3-Hydroxytetradecanoyl-[acyl-carrier protein] <=> UDP-2,3-bis(3-hydroxytetradecanoyl)glucosamine + Acyl-carrier protein (R04550, EC 2.3.1.191). Catalysed by UDP-3-O-[3-hydroxymyristoyl] glucosamine N-acyltransferase: lpxD (BRW83_2001).
Step 4: UDP-2,3-bis(3-hydroxytetradecanoyl)glucosamine <=> Lipid X. UDP-2,3-bis(3-hydroxytetradecanoyl)glucosamine + H2O <=> UMP + Lipid X (R04549, EC 3.6.1.54). Catalysed by UDP-2,3-diacylglucosamine hydrolase: lpxH (BRW83_2160).
Step 5: UDP-2,3-bis(3-hydroxytetradecanoyl)glucosamine + Lipid X <=> Lipid A disaccharide. UDP-2,3-bis(3-hydroxytetradecanoyl)glucosamine + Lipid X <=> UDP + Lipid A disaccharide (R04606, EC 2.4.1.182). Catalysed by lipid-A-disaccharide synthase: lpxB (BRW83_1998).
Step 6: Lipid A disaccharide <=> 2,3,2'3'-Tetrakis(3-hydroxytetradecanoyl)-D-glucosaminyl-1,6-beta-D-glucosamine 1,4'-bisphosphate. ATP + Lipid A disaccharide <=> ADP + 2,3,2'3'-Tetrakis(3-hydroxytetradecanoyl)-D-glucosaminyl-1,6-beta-D-glucosamine 1,4'-bisphosphate (R04657, EC 2.7.1.130). Catalysed by tetraacyldisaccharide 4'-kinase: lpxK (BRW83_0029).
Step 7: 2,3,2'3'-Tetrakis(3-hydroxytetradecanoyl)-D-glucosaminyl-1,6-beta-D-glucosamine 1,4'-bisphosphate <=> 3-Deoxy-D-manno-octulosonyl-lipid IV(A). 2,3,2'3'-Tetrakis(3-hydroxytetradecanoyl)-D-glucosaminyl-1,6-beta-D-glucosamine 1,4'-bisphosphate + CMP-3-deoxy-D-manno-octulosonate <=> 3-Deoxy-D-manno-octulosonyl-lipid IV(A) + CMP (R04658, EC 2.4.99.12). Catalysed by 3-deoxy-D-manno-octulosonic-acid transferase: waaA (BRW83_0430).
Step 8: 3-Deoxy-D-manno-octulosonyl-lipid IV(A) <=> KDO2-lipid IVA. 3-Deoxy-D-manno-octulosonyl-lipid IV(A) + CMP-3-deoxy-D-manno-octulosonate <=> KDO2-lipid IVA + CMP (R05074, EC 2.4.99.13). Catalysed by 3-deoxy-D-manno-octulosonic-acid transferase: waaA.
Step 9: KDO2-lipid IVA <=> Lauroyl-KDO2-lipid IV(A). Dodecanoyl-[acyl-carrier protein] + KDO2-lipid IVA <=> Lauroyl-KDO2-lipid IV(A) + Acyl-carrier protein (R05146, EC 2.3.1.241). Catalysed by Kdo2-lipid IVA lauroyltransferase/acyltransferase: lpxL (BRW83_2218).
Step 10: Lauroyl-KDO2-lipid IV(A) <=> KDO2-lipid A. Reaction R05075. No gene is listed for this step.

Methionine biosynthesis, aspartate => homoserine => methionine (module M00017, partly present)
Step 1: L-Aspartate <=> 4-Phospho-L-aspartate. Reaction R00480 (BRW83_2154), as in step 1 of module M00016.
Step 2: 4-Phospho-L-aspartate <=> L-Aspartate 4-semialdehyde. Reaction R02291 (asd), as in step 2 of module M00016.
Step 3: L-Aspartate 4-semialdehyde <=> L-Homoserine. Reaction R01773 (hom), as in step 3 of module M00018. Alternatively: Reaction R01775 (hom), as in step 3 of module M00018.
Step 4: L-Homoserine <=> O-Succinyl-L-homoserine. Succinyl-CoA + L-Homoserine <=> CoA + O-Succinyl-L-homoserine (R01777, EC 2.3.1.46). Catalysed by homoserine O-acetyltransferase/O-succinyltransferase: metX (BRW83_0399).
Step 5: O-Succinyl-L-homoserine <=> L-Cystathionine. Reaction R03260. No gene is listed for this step.
Step 6: From the product of step 3: L-Homoserine <=> O-Phospho-L-homoserine. Reaction R01771 (thrB), as in step 4 of module M00018.
Step 7: O-Phospho-L-homoserine <=> L-Cystathionine. Reaction R13363. No gene is listed for this step.
Step 8: L-Cystathionine <=> L-Homocysteine. L-Cystathionine + H2O <=> L-Homocysteine + Ammonia + Pyruvate (R01286, EC 4.4.1.13). Catalysed by cysteine-S-conjugate beta-lyase: metC (BRW83_0664).
Step 9: L-Homocysteine <=> L-Methionine. 5-Methyltetrahydrofolate + L-Homocysteine <=> Tetrahydrofolate + L-Methionine (R00946, EC 2.1.1.13). Catalysed by 5-methyltetrahydrofolate--homocysteine methyltransferase: metH (BRW83_0305). Alternatively: 5-Methyltetrahydropteroyltri-L-glutamate + L-Homocysteine <=> Tetrahydropteroyltri-L-glutamate + L-Methionine (R04405, EC 2.1.1.14). Catalysed by 5-methyltetrahydropteroyltriglutamate--homocysteine methyltransferase: metE (BRW83_1115).

Riboflavin biosynthesis, plants and bacteria, GTP => riboflavin/FMN/FAD (module M00125, partly present)
Step 1: GTP <=> 2,5-Diamino-6-(5-phospho-D-ribosylamino)pyrimidin-4(3H)-one. GTP + 4 H2O <=> Formate + 2,5-Diamino-6-(5-phospho-D-ribosylamino)pyrimidin-4(3H)-one + 2 Orthophosphate (R00425, EC 3.5.4.25). Catalysed by 3,4-dihydroxy 2-butanone 4-phosphate synthase / GTP cyclohydrolase II: ribBA (BRW83_0370).
Step 2: 2,5-Diamino-6-(5-phospho-D-ribosylamino)pyrimidin-4(3H)-one <=> 5-Amino-6-(5'-phosphoribosylamino)uracil. 2,5-Diamino-6-(5-phospho-D-ribosylamino)pyrimidin-4(3H)-one + H2O <=> 5-Amino-6-(5'-phosphoribosylamino)uracil + Ammonia (R03459, EC 3.5.4.26). Catalysed by diaminohydroxyphosphoribosylaminopyrimidine deaminase / 5-amino-6-(5-phosphoribosylamino)uracil reductase: ribD (BRW83_0335).
Step 3: 5-Amino-6-(5'-phosphoribosylamino)uracil <=> 5-Amino-6-(5'-phospho-D-ribitylamino)uracil. 5-Amino-6-(5'-phospho-D-ribitylamino)uracil + NADP+ <=> 5-Amino-6-(5'-phosphoribosylamino)uracil + NADPH + H+ (R03458, EC 1.1.1.193). Catalysed by diaminohydroxyphosphoribosylaminopyrimidine deaminase / 5-amino-6-(5-phosphoribosylamino)uracil reductase: ribD.
Step 4: 5-Amino-6-(5'-phospho-D-ribitylamino)uracil <=> 5-Amino-6-(1-D-ribitylamino)uracil. Reaction R07280. No gene is listed for this step.
Step 5: New starting compound: D-Ribulose 5-phosphate <=> L-3,4-Dihydroxybutan-2-one 4-phosphate. D-Ribulose 5-phosphate <=> L-3,4-Dihydroxybutan-2-one 4-phosphate + Formate (R07281, EC 4.1.99.12). Catalysed by 3,4-dihydroxy 2-butanone 4-phosphate synthase: ribB (BRW83_1491); 3,4-dihydroxy 2-butanone 4-phosphate synthase / GTP cyclohydrolase II: ribBA.
Step 6: 5-Amino-6-(1-D-ribitylamino)uracil + L-3,4-Dihydroxybutan-2-one 4-phosphate <=> 6,7-Dimethyl-8-(D-ribityl)lumazine. 5-Amino-6-(1-D-ribitylamino)uracil + L-3,4-Dihydroxybutan-2-one 4-phosphate <=> 6,7-Dimethyl-8-(D-ribityl)lumazine + 2 H2O + Orthophosphate (R04457, EC 2.5.1.78). Catalysed by 6,7-dimethyl-8-ribityllumazine synthase: ribH (BRW83_0369).
Step 7: 6,7-Dimethyl-8-(D-ribityl)lumazine <=> Riboflavin. 2 6,7-Dimethyl-8-(D-ribityl)lumazine <=> Riboflavin + 5-Amino-6-(1-D-ribitylamino)uracil (R00066, EC 2.5.1.9). Catalysed by riboflavin synthase: ribE (BRW83_0336).
Step 8: Riboflavin <=> FMN. ATP + Riboflavin <=> ADP + FMN (R00549, EC 2.7.1.26). Catalysed by riboflavin kinase / FMN adenylyltransferase: ribF (BRW83_2240).
Step 9: FMN <=> FAD. ATP + FMN <=> Diphosphate + FAD (R00161, EC 2.7.7.2). Catalysed by riboflavin kinase / FMN adenylyltransferase: ribF.

C5 isoprenoid biosynthesis, non-mevalonate pathway (module M00096, partly present)
Step 1: D-Glyceraldehyde 3-phosphate + Pyruvate <=> 1-Deoxy-D-xylulose 5-phosphate. Pyruvate + D-Glyceraldehyde 3-phosphate <=> 1-Deoxy-D-xylulose 5-phosphate + CO2 (R05636, EC 2.2.1.7). Catalysed by 1-deoxy-D-xylulose-5-phosphate synthase: dxs (BRW83_0275).
Step 2: 1-Deoxy-D-xylulose 5-phosphate <=> 2-C-Methyl-D-erythritol 4-phosphate. 2-C-Methyl-D-erythritol 4-phosphate + NADP+ <=> 1-Deoxy-D-xylulose 5-phosphate + NADPH + H+ (R05688, EC 1.1.1.267). Catalysed by 1-deoxy-D-xylulose-5-phosphate reductoisomerase: dxr (BRW83_2005).
Step 3: 2-C-Methyl-D-erythritol 4-phosphate <=> 4-(Cytidine 5'-diphospho)-2-C-methyl-D-erythritol. 2-C-Methyl-D-erythritol 4-phosphate + CTP <=> 4-(Cytidine 5'-diphospho)-2-C-methyl-D-erythritol + Diphosphate (R05633, EC 2.7.7.60). Catalysed by 2-C-methyl-D-erythritol 4-phosphate cytidylyltransferase: ispD (BRW83_1003).
Step 4: 4-(Cytidine 5'-diphospho)-2-C-methyl-D-erythritol <=> 2-Phospho-4-(cytidine 5'-diphospho)-2-C-methyl-D-erythritol. 4-(Cytidine 5'-diphospho)-2-C-methyl-D-erythritol + ATP <=> 2-Phospho-4-(cytidine 5'-diphospho)-2-C-methyl-D-erythritol + ADP (R05634, EC 2.7.1.148). Catalysed by 4-diphosphocytidyl-2-C-methyl-D-erythritol kinase: ispE (BRW83_0140).
Step 5: 2-Phospho-4-(cytidine 5'-diphospho)-2-C-methyl-D-erythritol <=> 2-C-Methyl-D-erythritol 2,4-cyclodiphosphate. 2-Phospho-4-(cytidine 5'-diphospho)-2-C-methyl-D-erythritol <=> 2-C-Methyl-D-erythritol 2,4-cyclodiphosphate + CMP (R05637, EC 4.6.1.12). Catalysed by 2-C-methyl-D-erythritol 2,4-cyclodiphosphate synthase: ispF (BRW83_1004).
Step 6: 2-C-Methyl-D-erythritol 2,4-cyclodiphosphate <=> 1-Hydroxy-2-methyl-2-butenyl 4-diphosphate. 2-C-Methyl-D-erythritol 2,4-cyclodiphosphate + 2 Reduced ferredoxin <=> 1-Hydroxy-2-methyl-2-butenyl 4-diphosphate + H2O + 2 Oxidized ferredoxin (R08689, EC 1.17.7.1). Catalysed by (E)-4-hydroxy-3-methylbut-2-enyl-diphosphate synthase: ispG (BRW83_2088). Alternatively: 1-Hydroxy-2-methyl-2-butenyl 4-diphosphate + H2O + Oxidized flavodoxin <=> 2-C-Methyl-D-erythritol 2,4-cyclodiphosphate + Reduced flavodoxin (R10859, EC 1.17.7.3). Catalysed by (E)-4-hydroxy-3-methylbut-2-enyl-diphosphate synthase: ispG.
Step 7: 1-Hydroxy-2-methyl-2-butenyl 4-diphosphate <=> Isopentenyl diphosphate. 1-Hydroxy-2-methyl-2-butenyl 4-diphosphate + 2 Reduced ferredoxin + 2 H+ <=> Isopentenyl diphosphate + 2 Oxidized ferredoxin + H2O (R05884, EC 1.17.7.4). Catalysed by 4-hydroxy-3-methylbut-2-en-1-yl diphosphate reductase: ispH (BRW83_2042).
Step 8: Isopentenyl diphosphate <=> Dimethylallyl diphosphate. Reaction R01123. No gene is listed for this step.

Reductive citrate cycle (Arnon-Buchanan cycle) (module M00173, partly present)
Step 1: Acetyl-CoA <=> Pyruvate. Reaction R01196 or R10866. No gene is listed for this step.
Step 2: Pyruvate <=> Phosphoenolpyruvate. ATP + Pyruvate + H2O <=> AMP + Phosphoenolpyruvate + Orthophosphate (R00199, EC 2.7.9.2). Catalysed by pyruvate, water dikinase: ppsA (BRW83_1994).
Step 3: Phosphoenolpyruvate <=> Oxaloacetate. Orthophosphate + Oxaloacetate <=> H2O + Phosphoenolpyruvate + CO2 (R00345, EC 4.1.1.31). Catalysed by phosphoenolpyruvate carboxylase: ppc (BRW83_2116).
* Alternative to steps 2-3: Pyruvate <=> Oxaloacetate. ATP + Pyruvate + HCO3- <=> ADP + Orthophosphate + Oxaloacetate (R00344, EC 6.4.1.1). Catalysed by pyruvate carboxylase: cfiB (BRW83_0353).
Step 4: Oxaloacetate <=> (S)-Malate. Reaction R00342. No gene is listed for this step.
Step 5: (S)-Malate <=> Fumarate. Reaction R01082 (fumA), as in step 9 of module M00009.
Step 6: Fumarate <=> Succinate. Reaction R02164 or R00402. No gene is listed for this step.
Step 7: Succinate <=> Succinyl-CoA. Reaction R00405 (sucD, sucC), as in step 7 of module M00009.
Step 8: Succinyl-CoA <=> 2-Oxoglutarate. Reaction R01197. No gene is listed for this step.
Step 9: 2-Oxoglutarate <=> Isocitrate. Reaction R00267 (icd), as in step 3 of module M00010.
Step 10: Isocitrate <=> cis-Aconitate. Reaction R01900 (acn), as in step 2 of module M00010.
Step 11: cis-Aconitate <=> Citrate. Reaction R01325 (acn), as in step 2 of module M00010.
Step 12: Citrate <=> (3S)-Citryl-CoA. Reaction R01322. No gene is listed for this step.
Step 13: (3S)-Citryl-CoA <=> Oxaloacetate + Acetyl-CoA. Reaction R00354. No gene is listed for this step.

Ubiquinone biosynthesis, O2-independent, prokaryotes, chorismate (+ polyprenyl-PP) => ubiquinol (module M00989, partly present)
Step 1: Chorismate <=> 4-Hydroxybenzoate. Reaction R01302. No gene is listed for this step.
Step 2: 4-Hydroxybenzoate + all-trans-Polyprenyl diphosphate <=> 4-Hydroxy-3-polyprenylbenzoate. all-trans-Polyprenyl diphosphate + 4-Hydroxybenzoate <=> 4-Hydroxy-3-polyprenylbenzoate + Diphosphate (R05000, EC 2.5.1.39). Catalysed by 4-hydroxybenzoate polyprenyltransferase: ubiA (BRW83_0230).
Step 3: 4-Hydroxy-3-polyprenylbenzoate <=> 2-Polyprenylphenol. 2-Polyprenylphenol + CO2 <=> 4-Hydroxy-3-polyprenylbenzoate (R04985, EC 4.1.1.98). Catalysed by 4-hydroxy-3-polyprenylbenzoate decarboxylase: ubiD (BRW83_0509); flavin prenyltransferase: ubiX (BRW83_0215).
Step 4: 2-Polyprenylphenol <=> 2-Polyprenyl-6-hydroxyphenol. 2-Polyprenylphenol + Prephenate + Acceptor <=> 2-Polyprenyl-6-hydroxyphenol + Phenylpyruvate + CO2 + Reduced acceptor (R13439, EC 1.97.1.15). Catalysed by 2-(all-trans-polyprenyl)phenol 6-hydroxylase (prephenate) UbiU: yhbU (BRW83_0994); 2-(all-trans-polyprenyl)phenol 6-hydroxylase (prephenate) UbiV: BRW83_0995.
Step 5: 2-Polyprenyl-6-hydroxyphenol <=> 2-Polyprenyl-6-methoxyphenol. 2-Polyprenyl-6-hydroxyphenol + S-Adenosyl-L-methionine <=> 2-Polyprenyl-6-methoxyphenol + S-Adenosyl-L-homocysteine (R08769, EC 2.1.1.222). Catalysed by 2-polyprenyl-6-hydroxyphenyl methylase / 3-demethylubiquinone-9 3-methyltransferase: ubiG (BRW83_2215).
Step 6: 2-Polyprenyl-6-methoxyphenol <=> 2-Methoxy-6-all-trans-polyprenyl-1,4-benzoquinol. 2-Polyprenyl-6-methoxyphenol + Prephenate + Acceptor <=> 2-Methoxy-6-all-trans-polyprenyl-1,4-benzoquinol + Phenylpyruvate + CO2 + Reduced acceptor (R13440, EC 1.97.1.15). Catalysed by 2-(all-trans-polyprenyl)phenol 6-hydroxylase (prephenate) UbiU: yhbU; 2-(all-trans-polyprenyl)phenol 6-hydroxylase (prephenate) UbiV: BRW83_0995.
Step 7: 2-Methoxy-6-all-trans-polyprenyl-1,4-benzoquinol <=> 5-Methoxy-2-methyl-3-(all-trans-polyprenyl)benzene-1,4-diol. S-Adenosyl-L-methionine + 2-Methoxy-6-all-trans-polyprenyl-1,4-benzoquinol <=> S-Adenosyl-L-homocysteine + 5-Methoxy-2-methyl-3-(all-trans-polyprenyl)benzene-1,4-diol (R09737, EC 2.1.1.201). Catalysed by demethylmenaquinone methyltransferase / 2-methoxy-6-polyprenyl-1,4-benzoquinol methylase: ubiE_1 (BRW83_0130).
Step 8: 5-Methoxy-2-methyl-3-(all-trans-polyprenyl)benzene-1,4-diol <=> 3-Demethylubiquinol. 5-Methoxy-2-methyl-3-(all-trans-polyprenyl)benzene-1,4-diol + Prephenate + Acceptor <=> 3-Demethylubiquinol + Phenylpyruvate + CO2 + Reduced acceptor (R13441, EC 1.97.1.15). Catalysed by 2-(all-trans-polyprenyl)phenol 6-hydroxylase (prephenate) UbiU: yhbU; 2-(all-trans-polyprenyl)phenol 6-hydroxylase (prephenate) UbiV: BRW83_0995.
Step 9: 3-Demethylubiquinol <=> Ubiquinol. S-Adenosyl-L-methionine + 3-Demethylubiquinol <=> S-Adenosyl-L-homocysteine + Ubiquinol (R12657, EC 2.1.1.64). Catalysed by 2-polyprenyl-6-hydroxyphenyl methylase / 3-demethylubiquinone-9 3-methyltransferase: ubiG.

Formaldehyde assimilation, serine pathway (module M00346, partly present)
Step 1: Glycine <=> L-Serine. Reaction R00945 (glyA), as in step 1 of module M00140.
Step 2: L-Serine <=> Hydroxypyruvate. L-Serine + Glyoxylate <=> Hydroxypyruvate + Glycine (R00588, EC 2.6.1.45). Catalysed by alanine-glyoxylate transaminase / serine-glyoxylate transaminase / serine-pyruvate transaminase: pucG_1 (BRW83_0220), pucG_2 (BRW83_0558).
Step 3: Hydroxypyruvate <=> D-Glycerate. D-Glycerate + NAD+ <=> Hydroxypyruvate + NADH + H+ (R01388, EC 1.1.1.81). Catalysed by glyoxylate/hydroxypyruvate reductase: ghrA (BRW83_0470).
Step 4: D-Glycerate <=> 2-Phospho-D-glycerate. D-Glycerate + ATP <=> 2-Phospho-D-glycerate + ADP (R08572, EC 2.7.1.165). Catalysed by glycerate 2-kinase: ttuD (BRW83_0358).
Step 5: 2-Phospho-D-glycerate <=> Phosphoenolpyruvate. Reaction R00658 (eno2), as in step 9 of module M00001.
Step 6: Phosphoenolpyruvate <=> Oxaloacetate. Reaction R00345 (ppc), as in step 3 of module M00173.
Step 7: Oxaloacetate <=> (S)-Malate. Reaction R00342. No gene is listed for this step.
Step 8: (S)-Malate <=> L-Malyl-CoA. Reaction R01256. No gene is listed for this step.
Step 9: L-Malyl-CoA <=> Glyoxylate. Reaction R00473. No gene is listed for this step.
Step 10: Glyoxylate <=> Glycine. Reaction R00588 (pucG_1, pucG_2), as in step 2 of module M00346.

De novo pyrimidine biosynthesis, glutamine (+ PRPP) => UMP (module M00051, partly present)
Step 1: L-Glutamine <=> Carbamoyl phosphate. 2 ATP + L-Glutamine + HCO3- + H2O <=> 2 ADP + Orthophosphate + L-Glutamate + Carbamoyl phosphate (R00575, EC 6.3.5.5). Catalysed by carbamoyl-phosphate synthase large subunit: carB (BRW83_0967); carbamoyl-phosphate synthase small subunit: carA (BRW83_0966).
Step 2: Carbamoyl phosphate <=> N-Carbamoyl-L-aspartate. Carbamoyl phosphate + L-Aspartate <=> Orthophosphate + N-Carbamoyl-L-aspartate (R01397, EC 2.1.3.2). Catalysed by aspartate carbamoyltransferase catalytic subunit: pyrB (BRW83_0829).
Step 3: N-Carbamoyl-L-aspartate <=> (S)-Dihydroorotate. (S)-Dihydroorotate + H2O <=> N-Carbamoyl-L-aspartate (R01993, EC 3.5.2.3). Catalysed by dihydroorotase: pyrC_1 (BRW83_0279), pyrC_2 (BRW83_0828).
Step 4: (S)-Dihydroorotate <=> Orotate. (S)-Dihydroorotate + Quinone <=> Orotate + Hydroquinone (R01868, EC 1.3.5.2). Catalysed by dihydroorotate dehydrogenase: pyrD_1 (BRW83_0604).
Step 5: Orotate + 5-Phospho-alpha-D-ribose 1-diphosphate <=> Orotidine 5'-phosphate. Orotidine 5'-phosphate + Diphosphate <=> Orotate + 5-Phospho-alpha-D-ribose 1-diphosphate (R01870, EC 2.4.2.10). Catalysed by orotate phosphoribosyltransferase: pyrE (BRW83_0404).
Step 6: Orotidine 5'-phosphate <=> UMP. Orotidine 5'-phosphate <=> UMP + CO2 (R00965, EC 4.1.1.23). Catalysed by orotidine-5'-phosphate decarboxylase: pyrF (BRW83_0022).

Thiamine biosynthesis, prokaryotes, AIR (+ DXP/tyrosine) => TMP/TPP (module M00127, partly present)
Step 1: Sulfur-carrier protein <=> Adenylyl-[sulfur-carrier protein]. Reaction R07459. No gene is listed for this step.
Step 2: Adenylyl-[sulfur-carrier protein] <=> Thiocarboxy-[sulfur-carrier protein]. Reaction R07461. No gene is listed for this step.
Step 3: New starting compound: L-Tyrosine <=> Iminoglycine. Reaction R10246. No gene is listed for this step.
Step 4: 1-Deoxy-D-xylulose 5-phosphate + Iminoglycine + Thiocarboxy-[sulfur-carrier protein] <=> 2-[(2R,5Z)-2-Carboxy-4-methylthiazol-5(2H)-ylidene]ethyl phosphate. 1-Deoxy-D-xylulose 5-phosphate + Iminoglycine + Thiocarboxy-[sulfur-carrier protein] <=> 2-[(2R,5Z)-2-Carboxy-4-methylthiazol-5(2H)-ylidene]ethyl phosphate + Sulfur-carrier protein + 2 H2O (R10247, EC 2.8.1.10). Catalysed by thiazole synthase: thiG (BRW83_0457).
Step 5: 2-[(2R,5Z)-2-Carboxy-4-methylthiazol-5(2H)-ylidene]ethyl phosphate <=> 2-(2-Carboxy-4-methylthiazol-5-yl)ethyl phosphate. Reaction R09977. No gene is listed for this step.
Step 6: New starting compound: Aminoimidazole ribotide <=> 4-Amino-2-methyl-5-(phosphooxymethyl)pyrimidine. Aminoimidazole ribotide + S-Adenosyl-L-methionine <=> 4-Amino-2-methyl-5-(phosphooxymethyl)pyrimidine + 5'-Deoxyadenosine + L-Methionine + Formate + CO (R03472, EC 4.1.99.17). Catalysed by phosphomethylpyrimidine synthase: thiC (BRW83_0455).
Step 7: 4-Amino-2-methyl-5-(phosphooxymethyl)pyrimidine <=> 4-Amino-5-hydroxymethyl-2-methylpyrimidine diphosphate. Reaction R04509 (thiDN, thiD), as in step 3 of module M00899.
Step 8: 4-Amino-5-hydroxymethyl-2-methylpyrimidine diphosphate + 2-(2-Carboxy-4-methylthiazol-5-yl)ethyl phosphate <=> Thiamin monophosphate. 4-Amino-5-hydroxymethyl-2-methylpyrimidine diphosphate + 2-(2-Carboxy-4-methylthiazol-5-yl)ethyl phosphate <=> Thiamin monophosphate + Diphosphate + CO2 (R10712, EC 2.5.1.3). Catalysed by thiamine-phosphate pyrophosphorylase: thiE.
Step 9: Thiamin monophosphate <=> Thiamin diphosphate. ATP + Thiamin monophosphate <=> ADP + Thiamin diphosphate (R00617, EC 2.7.4.16). Catalysed by thiamine-monophosphate kinase: thiL (BRW83_0536).

Ornithine biosynthesis, glutamate => ornithine (module M00028, partly present)
Step 1: L-Glutamate <=> N-Acetyl-L-glutamate. Acetyl-CoA + L-Glutamate <=> CoA + N-Acetyl-L-glutamate (R00259, EC 2.3.1.1). Catalysed by glutamate N-acetyltransferase / amino-acid N-acetyltransferase: argJ (BRW83_0451); amino-acid N-acetyltransferase: argA (BRW83_2186).
Step 2: N-Acetyl-L-glutamate <=> N-Acetyl-L-glutamate 5-phosphate. ATP + N-Acetyl-L-glutamate <=> ADP + N-Acetyl-L-glutamate 5-phosphate (R02649, EC 2.7.2.8). Catalysed by acetylglutamate kinase: argB (BRW83_0266).
Step 3: N-Acetyl-L-glutamate 5-phosphate <=> N-Acetyl-L-glutamate 5-semialdehyde. N-Acetyl-L-glutamate 5-semialdehyde + Orthophosphate + NADP+ <=> N-Acetyl-L-glutamate 5-phosphate + NADPH + H+ (R03443, EC 1.2.1.38). Catalysed by N-acetyl-gamma-glutamyl-phosphate reductase: argC (BRW83_2250).
Step 4: N-Acetyl-L-glutamate 5-semialdehyde <=> N-Acetylornithine. Reaction R02283. No gene is listed for this step.
Step 5: N-Acetylornithine <=> L-Ornithine. N-Acetylornithine + L-Glutamate <=> L-Ornithine + N-Acetyl-L-glutamate (R02282, EC 2.3.1.35). Catalysed by glutamate N-acetyltransferase / amino-acid N-acetyltransferase: argJ.

Pyridoxal phosphate biosynthesis, erythrose-4P => pyridoxal-P (module M00124, partly present)
Step 1: D-Erythrose 4-phosphate <=> 4-Phospho-D-erythronate. Reaction R01825. No gene is listed for this step.
Step 2: 4-Phospho-D-erythronate <=> 2-Oxo-3-hydroxy-4-phosphobutanoate. Reaction R04210. No gene is listed for this step.
Step 3: 2-Oxo-3-hydroxy-4-phosphobutanoate <=> O-Phospho-4-hydroxy-L-threonine. O-Phospho-4-hydroxy-L-threonine + 2-Oxoglutarate <=> 2-Oxo-3-hydroxy-4-phosphobutanoate + L-Glutamate (R05085, EC 2.6.1.52). Catalysed by phosphoserine aminotransferase: serC (BRW83_2212).
Step 4: O-Phospho-4-hydroxy-L-threonine <=> 2-Amino-3-oxo-4-phosphonooxybutyrate. O-Phospho-4-hydroxy-L-threonine + NAD+ <=> 2-Amino-3-oxo-4-phosphonooxybutyrate + NADH + H+ (R05681, EC 1.1.1.262). Catalysed by 4-hydroxythreonine-4-phosphate dehydrogenase: pdxA (BRW83_0546).
Step 5: 2-Amino-3-oxo-4-phosphonooxybutyrate <=> 3-Amino-2-oxopropyl phosphate. 2-Amino-3-oxo-4-phosphonooxybutyrate <=> 3-Amino-2-oxopropyl phosphate + CO2 (R07406, EC 1.1.1.262). Catalysed by 4-hydroxythreonine-4-phosphate dehydrogenase: pdxA.
Step 6: 3-Amino-2-oxopropyl phosphate <=> Pyridoxine phosphate. 3-Amino-2-oxopropyl phosphate + 1-Deoxy-D-xylulose 5-phosphate <=> Pyridoxine phosphate + Orthophosphate + 2 H2O (R05838, EC 2.6.99.2). Catalysed by pyridoxine 5-phosphate synthase: pdxJ (BRW83_0781).
Step 7: Pyridoxine phosphate <=> Pyridoxal phosphate. Reaction R00278. No gene is listed for this step.

Adenine ribonucleotide degradation, AMP => Urate (module M00958, partly present)
Step 1: AMP <=> IMP. Reaction R00181. No gene is listed for this step.
Step 2: IMP <=> Inosine. IMP + H2O <=> Inosine + Orthophosphate (R01126, EC 3.1.3.5). Catalysed by 5'-nucleotidase: BRW83_1795; 5'/3'-nucleotidase: surE (BRW83_2123).
Step 3: From the substrate of step 1: AMP <=> Adenosine. AMP + H2O <=> Adenosine + Orthophosphate (R00183, EC 3.1.3.5). Catalysed by 5'-nucleotidase: BRW83_1795; 5'/3'-nucleotidase: surE.
Step 4: Adenosine <=> Inosine. Adenosine + H2O <=> Inosine + Ammonia (R01560, EC 3.5.4.4). Catalysed by purine-nucleoside/S-methyl-5'-thioadenosine phosphorylase / adenosine deaminase: yfiH (BRW83_0662).
Step 5: Inosine <=> Hypoxanthine. Inosine + Orthophosphate <=> Hypoxanthine + alpha-D-Ribose 1-phosphate (R01863, EC 2.4.2.1). Catalysed by purine-nucleoside/S-methyl-5'-thioadenosine phosphorylase / adenosine deaminase: yfiH.
Step 6: Hypoxanthine <=> Xanthine. Reaction R01768 or R01769. No gene is listed for this step.
Step 7: Xanthine <=> Urate. Reaction R02103 or R02107. No gene is listed for this step.

Isoleucine biosynthesis, pyruvate => 2-oxobutanoate (module M00535, partly present)
Step 1: Pyruvate <=> (R)-2-Methylmalate. Reaction R07399. No gene is listed for this step.
Step 2: (R)-2-Methylmalate <=> 2-Methylmaleate. (R)-2-Methylmalate <=> 2-Methylmaleate + H2O (R03896, EC 4.2.1.35). Catalysed by 3-isopropylmalate/(R)-2-methylmalate dehydratase large subunit: leuC; 3-isopropylmalate/(R)-2-methylmalate dehydratase small subunit: leuD1.
Step 3: 2-Methylmaleate <=> D-erythro-3-Methylmalate. 2-Methylmaleate + H2O <=> D-erythro-3-Methylmalate (R03898, EC 4.2.1.35). Catalysed by 3-isopropylmalate/(R)-2-methylmalate dehydratase large subunit: leuC; 3-isopropylmalate/(R)-2-methylmalate dehydratase small subunit: leuD1.
Step 4: D-erythro-3-Methylmalate <=> 2-Oxobutanoate. 2-Oxobutanoate + CO2 + NADH + H+ <=> D-erythro-3-Methylmalate + NAD+ (R00994, EC 1.1.1.85). Catalysed by 3-isopropylmalate dehydrogenase: leuB.

Guanine ribonucleotide degradation, GMP => Urate (module M00959, partly present)
Step 1: GMP <=> Guanosine. GMP + H2O <=> Guanosine + Orthophosphate (R01227, EC 3.1.3.5). Catalysed by 5'-nucleotidase: BRW83_1795; 5'/3'-nucleotidase: surE.
Step 2: Guanosine <=> Guanine. Guanosine + Orthophosphate <=> Guanine + alpha-D-Ribose 1-phosphate (R02147, EC 2.4.2.1). Catalysed by purine-nucleoside/S-methyl-5'-thioadenosine phosphorylase / adenosine deaminase: yfiH.
Step 3: Guanine <=> Xanthine. Guanine + H2O <=> Xanthine + Ammonia (R01676, EC 3.5.4.3). Catalysed by guanine deaminase: guaD (BRW83_1120).
Step 4: Xanthine <=> Urate. Reaction R02103 or R02107. No gene is listed for this step.

Serine biosynthesis, glycerate-3P => serine (module M00020, partly present)
Step 1: 3-Phospho-D-glycerate <=> 3-Phosphonooxypyruvate. 3-Phospho-D-glycerate + NAD+ <=> 3-Phosphonooxypyruvate + NADH + H+ (R01513, EC 1.1.1.95). Catalysed by D-3-phosphoglycerate dehydrogenase / 2-oxoglutarate reductase: serA (BRW83_1019).
Step 2: 3-Phosphonooxypyruvate <=> O-Phospho-L-serine. O-Phospho-L-serine + 2-Oxoglutarate <=> 3-Phosphonooxypyruvate + L-Glutamate (R04173, EC 2.6.1.52). Catalysed by phosphoserine aminotransferase: serC.
Step 3: O-Phospho-L-serine <=> L-Serine. Reaction R00582. No gene is listed for this step.
